adenosine ribonucleotides de novo biosynthesis in an organism or community that the file does not name
Subsystem of 382_genome (pavan-kumar-s/community_modelling), a genome-scale metabolic model of an organism or community that the file does not name. It holds 5 reactions and 3 genes.

reaction | equation | compartment | EC | gene rule | PMID
ATP:AMP phosphotransferase | H+ + ATP + AMP <-> 2 ADP | cytosol | 2.7.4.3 | NODE_1_3786246_3786887 | -
IMP:L-aspartate ligase (GDP-forming) | IMP + GTP + L-Aspartate -> Phosphate + 2 H+ + GDP + Adenylosuccinate | cytosol | 6.3.4.4 | NODE_1_3056740_3058035 | -
N6-(1,2-dicarboxyethyl)AMP AMP-lyase (fumarate-forming) | Adenylosuccinate <-> AMP + Fumarate | cytosol | 4.3.2.2 | NODE_2_300147_298783 | -
1-(5'-Phosphoribosyl)-5-amino-4-(N-succinocarboxamide)-imidazole AMP-lyase | SAICAR <-> H+ + Fumarate + AICAR | cytosol | 4.3.2.2 | NODE_2_300147_298783 | -
ATP:dAMP phosphotransferase | H+ + ATP + dAMP <-> ADP + dADP | cytosol | 2.7.4.3 | NODE_1_3786246_3786887 | -

Genes: NODE_1_3786246_3786887, NODE_2_300147_298783, NODE_1_3056740_3058035